One subsystem of Published model iNJ661, a genome-scale metabolic model of Mycobacterium tuberculosis H37Rv: 31 reactions and 22 genes.
The model file names no subsystems; reactions are grouped by the subsystem or pathway that their identifiers have in BiGG, VMH, KEGG or MetaCyc, so a group may be only a fragment of its pathway.

1. 4-aminobutyrate transaminase, EC 2.6.1.19
   4-Aminobutanoate + 2-Oxoglutarate -> L-Glutamate + Succinic semialdehyde  (cytosol)
   Genes: lat [Rv3290c] or gabT [Rv2589]

2. N-acetylglutamate synthase, EC 2.3.1.1
   Acetyl-CoA + L-Glutamate -> N-Acetyl-L-glutamate + CoA + H+  (cytosol)
   Genes: argJ [Rv1653]

3. acetylglutamate kinase, EC 2.7.2.8
   N-Acetyl-L-glutamate + ATP -> N-Acetyl-L-glutamyl 5-phosphate + ADP  (cytosol)
   Genes: argB [Rv1654]

4. N-acetyl-g-glutamyl-phosphate reductase, EC 1.2.1.38
   N-Acetyl-L-glutamate 5-semialdehyde + NADP+ + Phosphate <-> N-Acetyl-L-glutamyl 5-phosphate + H+ + NADPH  (cytosol)
   Genes: argC [Rv1652]

5. acetylornithine transaminase, EC 2.6.1.11
   N2-Acetyl-L-ornithine + 2-Oxoglutarate <-> N-Acetyl-L-glutamate 5-semialdehyde + L-Glutamate  (cytosol)
   Genes: argD [Rv1655]

6. glutamate 5-kinase, EC 2.7.2.11
   ATP + L-Glutamate -> ADP + L-Glutamate 5-phosphate  (cytosol)
   Genes: proB [Rv2439c]

7. glutamate-5-semialdehyde dehydrogenase, EC 1.2.1.41
   L-Glutamate 5-phosphate + H+ + NADPH -> L-Glutamate 5-semialdehyde + NADP+ + Phosphate  (cytosol)
   Genes: proA [Rv2427c]

8. L-glutamate 5-semialdehyde dehydratase (spontaneous)
   L-Glutamate 5-semialdehyde -> 1-Pyrroline-5-carboxylate + H2O + H+  (cytosol)

9. 1-pyrroline-5-carboxylate dehydrogenase, EC 1.2.1.88, 1.5.1.12
   1-Pyrroline-5-carboxylate + 2 H2O + NAD+ -> L-Glutamate + H+ + NADH  (cytosol)
   Genes: (rocA [Rv1187] or rocA [Rv1187]) or (rocA [Rv1187] or rocA [Rv1187])

10. pyrroline-5-carboxylate reductase, EC 1.5.1.2
   1-Pyrroline-5-carboxylate + 2 H+ + NADPH -> NADP+ + L-Proline  (cytosol)
   Genes: proC [Rv0500]

11. Proline dehydrogenase, EC 1.5.-.-, 1.5.99.8
   FAD + L-Proline -> 1-Pyrroline-5-carboxylate + FADH2 + H+  (cytosol)
   Genes: Rv1188

12. pyrroline-5-carboxylate reductase, EC 1.5.1.2, 1.5.99.8
   1-Pyrroline-5-carboxylate + 2 H+ + NADH -> NAD+ + L-Proline  (cytosol)
   Genes: proC [Rv0500]

13. glutamate-5-semialdehyde dehydrogenase, EC 1.2.1.41
   L-Glutamate 5-phosphate + H+ + NADH -> L-Glutamate 5-semialdehyde + NAD+ + Phosphate  (cytosol)
   Genes: proA [Rv2427c]

14. succinate-semialdehyde dehydrogenase (NAD), EC 1.2.1.16, 1.2.1.24
   H2O + NAD+ + Succinic semialdehyde -> 2 H+ + NADH + Succinate  (cytosol)
   Genes: gabD2 [Rv1731] and gabD1 [Rv0234c]

15. succinate-semialdehyde dehydrogenase (NADP), EC 1.2.1.16, 1.2.1.79
   H2O + NADP+ + Succinic semialdehyde -> 2 H+ + NADPH + Succinate  (cytosol)
   Genes: gabD1 [Rv0234c] or (gabD2 [Rv1731] and gabD1 [Rv0234c]) or gabD2 [Rv1731]

16. acetylornithine deacetylase, EC 3.5.1.14, 3.5.1.16
   N2-Acetyl-L-ornithine + H2O -> Acetate + Ornithine  (cytosol)

17. ornithine carbamoyltransferase, EC 2.1.3.3
   Carbamoyl phosphate + Ornithine <-> L-Citrulline + H+ + Phosphate  (cytosol)
   Genes: argF [Rv1656]

18. argininosuccinate synthase, EC 6.3.4.5
   L-Aspartate + ATP + L-Citrulline -> AMP + N(omega)-(L-Arginino)succinate + H+ + Diphosphate  (cytosol)
   Genes: argG [Rv1658]

19. argininosuccinate lyase, EC 4.3.2.1
   N(omega)-(L-Arginino)succinate <-> L-Arginine + Fumarate  (cytosol)
   Genes: argH [Rv1659]

20. arginine decarboxylase, EC 4.1.1.19
   L-Arginine + H+ -> Agmatine + CO2  (cytosol)
   Genes: Rv2531c

21. agmatinase, EC 3.5.3.11
   Agmatine + H2O -> Putrescine + Urea  (cytosol)

22. spermidine synthase, EC 2.5.1.16
   S-Adenosylmethioninamine + Putrescine -> 5-Methylthioadenosine + H+ + Spermidine  (cytosol)
   Genes: speE [Rv2601]

23. methylthioadenosine nucleosidase, EC 3.2.2.16, 3.2.2.9
   5-Methylthioadenosine + H2O -> 5-Methylthio-D-ribose + Adenine  (cytosol)
   Genes: mtn [Rv0091]

24. Arginine succinyltransferase, EC 2.3.1.109
   L-Arginine + Succinyl-CoA -> CoA + H+ + N2-Succinyl-L-arginine  (cytosol)

25. Succinylarginine dihydrolase, EC 3.5.3.23
   2 H2O + 2 H+ + N2-Succinyl-L-arginine -> CO2 + 2 Ammonium + N2-Succinyl-L-ornithine  (cytosol)

26. Succinylornithine transaminase, EC 2.6.1.81
   2-Oxoglutarate + N2-Succinyl-L-ornithine -> L-Glutamate + N2-Succinyl-L-glutamate 5-semialdehyde  (cytosol)

27. Succinylglutamic semialdehyde dehydrogenase, EC 1.2.1.71
   H2O + NAD+ + N2-Succinyl-L-glutamate 5-semialdehyde -> 2 H+ + NADH + N2-Succinyl-L-glutamate  (cytosol)

28. Succinylglutamate desuccinylase, EC 3.5.1.96
   H2O + N2-Succinyl-L-glutamate -> L-Glutamate + Succinate  (cytosol)

29. ornithine transaminase, EC 2.6.1.13
   2-Oxoglutarate + Ornithine -> L-Glutamate 5-semialdehyde + L-Glutamate  (cytosol)
   Genes: Rv2322c and Rv2321c

30. Adenosylmethionine decarboxylase
   S-Adenosyl-L-methionine + H+ <-> S-Adenosylmethioninamine + CO2  (cytosol)

31. carbamoyl-phosphate synthase (glutamine-hydrolysing), EC 6.3.5.5
   2 ATP + L-Glutamine + H2O + Bicarbonate -> 2 ADP + Carbamoyl phosphate + L-Glutamate + 2 H+ + Phosphate  (cytosol)
   Genes: carA [Rv1383]

Subsystem: Arginine and proline metabolism